Histidine metabolism in Bifidobacterium animalis lactis DSM 10140
Subsystem of AGORA 1.03 Bifidobacterium animalis lactis DSM 10140, a genome-scale metabolic model of Bifidobacterium animalis lactis DSM 10140. It holds 11 reactions and 9 genes.

1. ATP phosphoribosyltransferase (ATPPRT), EC 2.4.2.17
   ATP + 5-Phospho-alpha-D-ribose 1-diphosphate -> Diphosphate + 1-(5-Phosphoribosyl)-ATP  (cytosol)
   Genes: 555970.12.peg.809

2. phosphoribosyl-ATP pyrophosphatase (PRATPP), EC 3.6.1.31
   H2O + 1-(5-Phosphoribosyl)-ATP -> H+ + Diphosphate + 1-(5-Phosphoribosyl)-AMP  (cytosol)
   Genes: 555970.12.peg.808 and 555970.12.peg.799

3. phosphoribosyl-AMP cyclohydrolase (PRAMPC), EC 3.5.4.19
   H2O + 1-(5-Phosphoribosyl)-AMP -> 1-(5-Phosphoribosyl)-5-[(5-phosphoribosylamino)methylideneamino]imidazole-4-carboxamide  (cytosol)
   Genes: 555970.12.peg.808 and 555970.12.peg.799

4. 1-(5-phosphoribosyl)-5-[(5-phosphoribosylamino)methylideneamino)imidazole-4-carboxamide isomerase (PRMICI), EC 5.3.1.16
   1-(5-Phosphoribosyl)-5-[(5-phosphoribosylamino)methylideneamino]imidazole-4-carboxamide <-> 5-[(5-phospho-1-deoxyribulos-1-ylamino)methylideneamino]-1-(5-phosphoribosyl)imidazole-4-carboxamide  (cytosol)
   Genes: 555970.12.peg.1237

5. Imidazole-glycerol-3-phosphate synthase (IG3PS), EC 2.4.2.-, 4.1.3.-, 4.3.2.
   L-glutamine + 5-[(5-phospho-1-deoxyribulos-1-ylamino)methylideneamino]-1-(5-phosphoribosyl)imidazole-4-carboxamide -> 5-Amino-1-(5-Phospho-D-ribosyl)imidazole-4-carboxamide + D-erythro-1-(Imidazol-4-yl)glycerol 3-phosphate + L-glutamate(1-) + H+  (cytosol)
   Genes: 555970.12.peg.1238 or 555970.12.peg.983

6. imidazoleglycerol-phosphate dehydratase (IGPDH), EC 4.2.1.19
   D-erythro-1-(Imidazol-4-yl)glycerol 3-phosphate -> H2O + 3-(Imidazol-4-yl)-2-oxopropyl phosphate  (cytosol)
   Genes: 555970.12.peg.1240

7. Histidinol-phosphate aminotransferase (EC 2.6.1.9) (HSTPTr)
   2-Oxoglutarate + L-Histidinol phosphate <-> L-glutamate(1-) + 3-(Imidazol-4-yl)-2-oxopropyl phosphate  (cytosol)
   Genes: 555970.12.peg.1241

8. histidinol-phosphatase (HISTP), EC 3.1.3.15
   H2O + L-Histidinol phosphate -> L-Histidinol + phosphate  (cytosol)

9. histidinol dehydrogenase (HISTD), EC 1.1.1.23
   H2O + L-Histidinol + 2 NAD+ -> 3 H+ + L-histidine + 2 NADH  (cytosol)
   Genes: 555970.12.peg.1242

10. L-histidinol:NAD+ oxidoreductase (HISTDOX)
   L-Histidinol + NAD+ <-> H+ + L-Histidinal + NADH  (cytosol)
   Genes: 555970.12.peg.1242

11. L-histidinal:NAD+ oxidoreductase (HISTLOX)
   H2O + L-Histidinal + NAD+ -> 2 H+ + L-histidine + NADH  (cytosol)
   Genes: 555970.12.peg.1242

Genes: 555970.12.peg.809, 555970.12.peg.1242, 555970.12.peg.1241, 555970.12.peg.1238, 555970.12.peg.983, 555970.12.peg.1240, 555970.12.peg.808, 555970.12.peg.799, 555970.12.peg.1237